Cardiolipin Biosynthesis CL(a-13:0/i-20:0/i-18:0/i-17:0)[rac] (PW498917)

Organism: Homo sapiens
Category: Metabolic

Reactions among these elements
1. Dihydroxyacetone phosphate + NADH => Glycerol 3-phosphate + NAD; enzyme: Glycerol-3-phosphate dehydrogenase [NAD(+)], cytoplasmic (GPD1)
2. Anteisotridecanoyl-CoA + Glycerol 3-phosphate => Coenzyme A + LysoPA(a-13:0/0:0); enzyme: Glycerol-3-phosphate acyltransferase (GPAM)
3. LysoPA(a-13:0/0:0) + Isoeicosanoyl-CoA => PA(a-13:0/i-20:0) + Coenzyme A; enzyme: 1-Acyl-sn-glycerol-3-phosphate acyltransferase epsilon (AGPAT5)
4. Cytidine triphosphate + PA(a-13:0/i-20:0) => Pyrophosphate + CDP-DG(a-13:0/i-20:0); enzyme: Phosphatidate cytidylyltransferase 2 (CDS2)
5. CDP-DG(a-13:0/i-20:0) + Glycerol 3-phosphate => PGP(a-13:0/i-20:0) + Cytidine monophosphate; enzyme: CDP-diacylglycerol--glycerol-3-phosphate 3-phosphatidyltransferase, mitochondrial (PGS1)

Proteins
Glycerol-3-phosphate dehydrogenase [NAD(+)], cytoplasmic (GPD1, P21695); 1-Acyl-sn-glycerol-3-phosphate acyltransferase epsilon (AGPAT5, Q9NUQ2); Phosphatidate cytidylyltransferase 2 (CDS2, O95674); CDP-diacylglycerol--glycerol-3-phosphate 3-phosphatidyltransferase, mitochondrial (PGS1, Q32NB8); Phosphatidylglycerophosphatase and protein-tyrosine phosphatase 1 (PTPMT1, Q8WUK0); Cardiolipin synthase (CRLS1, Q9UJA2); Glycerol-3-phosphate acyltransferase

Genes in the diagram
GPAM

Metabolites
Anteisotridecanoyl-CoA; CDP-DG(a-13:0/i-20:0); CDP-DG(i-18:0/i-17:0); Coenzyme A; Cytidine monophosphate; Cytidine triphosphate; Dihydroxyacetone phosphate; Glycerol 3-phosphate; Hydrogen Ion; Isoeicosanoyl-CoA; LysoPA(a-13:0/0:0); NAD; NADH; PA(a-13:0/i-20:0); PG(16:0/16:0); PGP(a-13:0/i-20:0); Phosphate; Pyrophosphate; Water

Description
Cardiolipin (CL) is an important component of the inner mitochondrial membrane where it constitutes about 20% of the total lipid composition. It is essential for the optimal function of numerous enzymes that are involved in mitochondrial energy metabolism (Wikipedia). Cardiolipin biosynthesis occurs mainly in the mitochondria, but there also exists an alternative synthesis route for CDP-diacylglycerol that takes place in the endoplasmic reticulum. This second route may supplement this pathway. All membrane-localized enzymes are coloured dark green in the image. First, dihydroxyacetone phosphate (or glycerone phosphate) from glycolysis is used by the cytosolic enzyme glycerol-3-phosphate dehydrogenase [NAD(+)] to synthesize sn-glycerol 3-phosphate. Second, the mitochondrial outer membrane enzyme glycerol-3-phosphate acyltransferase esterifies an acyl-group to the sn-1 position of sn-glycerol 3-phosphate to form 1-acyl-sn-glycerol 3-phosphate (lysophosphatidic acid or LPA). Third, the enzyme 1-acyl-sn-glycerol-3-phosphate acyltransferase converts LPA into phosphatidic acid (PA or 1,2-diacyl-sn-glycerol 3-phosphate) by esterifying an acyl-group to the sn-2 position of the glycerol backbone. PA is then transferred to the inner mitochondrial membrane to continue cardiolipin synthesis. Fourth, magnesium-dependent phosphatidate cytidylyltransferase catalyzes the conversion of PA into CDP-diacylglycerol. Fifth, CDP-diacylglycerol--glycerol-3-phosphate 3-phosphatidyltransferase synthesizes phosphatidylglycerophosphate (PGP). Sixth, phosphatidylglycerophosphatase and protein-tyrosine phosphatase dephosphorylates PGP to form phosphatidylglycerol (PG). Last, cardiolipin synthase catalyzes the synthesis of cardiolipin by transferring a phosphatidyl group from a second CDP-diacylglycerol to PG. It requires a divalent metal cation cofactor.

References
PMID 16678169, PMID 21173190, PMID 22409430, PMID 16460752